Methane metabolism in Helicobacter pylori Aklavik86
Subsystem of 1055532.3 (emmamglass/PATHGENN), a genome-scale metabolic model of Helicobacter pylori Aklavik86. It holds 5 reactions and 6 genes.
The model file names no subsystems; reactions are grouped by the subsystem or pathway that their identifiers have in BiGG, VMH, KEGG or MetaCyc, so a group may be only a fragment of its pathway.
Identifiers like hpyk:HPAKL86_06070 are KEGG genes, often of other species, which seem to stand in for this genome's matching genes.

reaction | equation | compartment | EC | gene rule | PMID
rxn15964_c: 5,10-methylenetetrahydromethanopterin:glycine hydroxymethyltransferase | H4MPT + L-Serine <-> 5,10-Methylenetetrahydromethanopterin + H2O + Glycine | cytosol | 2.1.2.-, 2.1.2.1 | hpyk:HPAKL86_06070 or rto:RTO_23720 | -
rxn06299_c: Hydrogen:Coenzyme F420 Oxidoreductase | Coenzyme F420 + H+ + H2 <-> Reduced coenzyme F420 | cytosol | 1.12.98.1 | mvo:Mvol_0588 | -
rxn31335_c: Fructose-Bisphosphate Aldolase, Putative | Glycerone-phosphate + Glyceraldehyde3-phosphate <-> D-fructose-1,6-bisphosphate | cytosol | 4.1.2.13 | hpyk:HPAKL86_06125 | -
rxn31218_c: Fructose-1,6-Bisphosphatase, Putative / D-Fructose-1,6-Bisphosphate 1-Phosphohydrolase, Putative / Fbpase, Putative | D-fructose-1,6-bisphosphate + H2O <-> Phosphate + D-fructose-6-phosphate | cytosol | 3.1.3.11 | hpyk:HPAKL86_00335 | -
rxn33750_c: Formate dehydrogenase (NADP+) | NADP + Formate -> NADPH + CO2 | cytosol | 1.17.1.10, 1.2.1.43 | des:DSOUD_3426 | -

Genes: hpyk:HPAKL86_06070, rto:RTO_23720, mvo:Mvol_0588, hpyk:HPAKL86_00335, hpyk:HPAKL86_06125, des:DSOUD_3426